Path2Models BMID000000142129: Glutathione metabolism
Organism: Streptococcus suis ST1
6 reactions and 6 genes.
The model assigns no subsystems; reactions are grouped by the KEGG pathway of their KEGG reaction, so a group may be only a fragment of its pathway. Arrows are two-way because the pipeline did not curate directions.

1. 6-phospho-D-gluconate:NADP+ 2-oxidoreductase (decarboxylating), EC 1.1.1.-, 1.1.1.44
   CO(2) + D-ribulose 5-phosphate(2-) + NADPH <-> 6-phosphonatooxy-D-gluconate + NADP(+)  (intracellular)
   Genes: SSUST1_1619

2. D-glucose-6-phosphate:NADP+ 1-oxidoreductase, EC 1.1.1.49
   H(+) + 6-O-phosphono-D-glucono-1,5-lactone + NADPH <-> NADP(+) + beta-D-glucose 6-phosphate(2-)  (intracellular)
   Genes: SSUST1_0774

3. Isocitrate:NADP+ oxidoreductase (decarboxylating), EC 1.1.1.42
   CO(2) + 2-oxoglutarate + NADPH <-> NADP(+) + isocitrate(3-)  (intracellular)
   Genes: SSUST1_0759

4. glutathione:NADP+ oxidoreductase, EC 1.6.4.2, 1.8.1.7
   H(+) + glutathione disulfide(2-) + NADPH <-> NADP(+) + 2 glutathione  (intracellular)
   Genes: SSUST1_0513

5. glutathione:hydrogen-peroxide oxidoreductase, EC 1.11.1.9
   hydrogen peroxide + 2 glutathione <-> glutathione disulfide(2-) + 2 H2O  (intracellular)
   Genes: SSUST1_1164

6. L-glutamate:L-cysteine gamma-ligase (ADP-forming), EC 6.3.2.2
   H(+) + L-gamma-glutamyl-L-cysteinate(1-) + ADP + phosphate <-> ATP + L-cysteine zwitterion + L-glutamate  (intracellular)
   Genes: SSUST1_1862

Genes: SSUST1_1619, SSUST1_0774, SSUST1_1164, SSUST1_0759, SSUST1_1862, SSUST1_0513